139 (SBRG/bigg_models): Transport, Inner Membrane (part 2 of 2)
Organism: an organism or community that the file does not name
322 reactions and 232 genes.

reaction | equation | compartment | EC | gene rule | PMID
INOSTt4pp: Na+/myo-inositol symporter (periplasm) | Sodium [periplasm] + myo-Inositol [periplasm] → Sodium [cytosol] + myo-Inositol [cytosol] | several | - | ECO111_4504 | -
INSt2pp: Inosine transport in via proton symport (periplasm) | H+ [periplasm] + Inosine [periplasm] → H+ [cytosol] + Inosine [cytosol] | several | - | ECO111_3715 | -
INSt2rpp | H+ [periplasm] + Inosine [periplasm] ⇌ H+ [cytosol] + Inosine [cytosol] | several | - | ECO111_3135 | -
ISETACabcpp: Isethionate transport via ABC system (periplasm) | ATP [cytosol] + Isethionic acid [periplasm] + H2O [cytosol] → ADP [cytosol] + H+ [cytosol] + Phosphate [cytosol] + Isethionic acid [cytosol] | several | - | ECO111_1004 and ECO111_1001 and ECO111_1002 | -
K2L4Aabcpp: KDO(2)-lipid IV A transport via ABC system (periplasm) | ATP [cytosol] + KDO(2)-lipid IV(A) [cytosol] + H2O [cytosol] → ADP [cytosol] + H+ [cytosol] + Phosphate [cytosol] + KDO(2)-lipid IV(A) [periplasm] | several | - | ECO111_0982 | -
L-LACt2rpp | L-Lactate [periplasm] + H+ [periplasm] ⇌ H+ [cytosol] + L-Lactate [cytosol] | several | - | ECO111_3796 | -
LALADGLUtpp: L-alanyl-D-glutamate transport in via proton symport (periplasm) | H+ [periplasm] + L-alanine-D-glutamate [periplasm] → H+ [cytosol] + L-alanine-D-glutamate [cytosol] | several | - | ECO111_2104 or ECO111_4304 or ECO111_0726 | -
LALALGLUtpp: L-alanyl-L-glutamate transport in via proton symport (periplasm) | H+ [periplasm] + L-alanine-L-glutamate [periplasm] → L-alanine-L-glutamate [cytosol] + H+ [cytosol] | several | - | ECO111_2104 or ECO111_4304 or ECO111_0726 | -
LEUabcpp: L-leucine transport via ABC system (periplasm) | ATP [cytosol] + L-Leucine [periplasm] + H2O [cytosol] → ADP [cytosol] + L-Leucine [cytosol] + H+ [cytosol] + Phosphate [cytosol] | several | - | (ECO111_4262 and ECO111_4263 and ECO111_4265 and ECO111_4268 and ECO111_4264) or (ECO111_4262 and ECO111_4263 and ECO111_4265 and ECO111_4266 and ECO111_4264) | -
LEUt2rpp: L-leucine reversible transport via proton symport (periplasm) | L-Leucine [periplasm] + H+ [periplasm] ⇌ H+ [cytosol] + L-Leucine [cytosol] | several | - | ECO111_0430 | -
LIPOt2pp: Lipoate transport via proton symport (periplasm) | H+ [periplasm] + Lipoate [periplasm] → Lipoate [cytosol] + H+ [cytosol] | several | - | - | -
LYXt2pp: L-Lyxose transport via proton symport (periplasm) | L-Lyxose [periplasm] + H+ [periplasm] → L-Lyxose [cytosol] + H+ [cytosol] | several | - | ECO111_4731 | -
MALDt2_2pp: D-Malate transport via proton symport (2 H) (periplasm) | 2 H+ [periplasm] + D-Malate [periplasm] → D-Malate [cytosol] + 2 H+ [cytosol] | several | - | ECO111_4342 | -
MALTptspp: Maltose transport via PEP:Pyr PTS (periplasm) | Maltose [periplasm] + Phosphoenolpyruvate [cytosol] → Pyruvate [cytosol] + Maltose 6'-phosphate [cytosol] | several | - | ECO111_3147 and ECO111_2090 and ECO111_3145 and ECO111_3146 | -
MAN6Pt6_2pp: Mannose-6-phosphate transport via phosphate antiport (periplasm) | D-Mannose 6-phosphate [periplasm] + 2 Phosphate [cytosol] → D-Mannose 6-phosphate [cytosol] + 2 Phosphate [periplasm] | several | - | ECO111_4490 | -
MANGLYCptspp: 2-O-alpha-mannosyl-D-glycerate transport via PEP:Pyr PTS (periplasm) | 2(alpha-D-Mannosyl)-D-glycerate [periplasm] + Phosphoenolpyruvate [cytosol] → Pyruvate [cytosol] + 2(alpha-D-Mannosyl-6-phosphate)-D-glycerate [cytosol] | several | - | ECO111_0747 and ECO111_3145 and ECO111_3146 | -
MANptspp: D-mannose transport via PEP:Pyr PTS (periplasm) | D-Mannose [periplasm] + Phosphoenolpyruvate [cytosol] → D-Mannose 6-phosphate [cytosol] + Pyruvate [cytosol] | several | - | ECO111_2324 and ECO111_2325 and ECO111_2326 and ECO111_3145 and ECO111_3146 | -
MEOHtrpp: Methanol reversible transport via diffusion (periplasm) | Methanol [periplasm] ⇌ Methanol [cytosol] | several | - | none (spontaneous) | -
METDabcpp: D-methionine transport via ABC system (periplasm) | D-Methionine [periplasm] + ATP [cytosol] + H2O [cytosol] → ADP [cytosol] + H+ [cytosol] + Phosphate [cytosol] + D-Methionine [cytosol] | several | - | ECO111_0201 and ECO111_0202 and ECO111_0200 | -
METSOX1abcpp: L-methionine S-oxide transport via ABC system (periplasm) | ATP [cytosol] + H2O [cytosol] + L-Methionine Sulfoxide [periplasm] → ADP [cytosol] + H+ [cytosol] + Phosphate [cytosol] + L-Methionine Sulfoxide [cytosol] | several | - | - | -
METSOX2abcpp: L-methionine R-oxide transport via ABC system (periplasm) | ATP [cytosol] + L-methionine-R-sulfoxide [periplasm] + H2O [cytosol] → ADP [cytosol] + L-methionine-R-sulfoxide [cytosol] + H+ [cytosol] + Phosphate [cytosol] | several | - | - | -
METabcpp: L-methionine transport via ABC system (periplasm) | L-Methionine [periplasm] + ATP [cytosol] + H2O [cytosol] → L-Methionine [cytosol] + ADP [cytosol] + H+ [cytosol] + Phosphate [cytosol] | several | - | ECO111_0201 and ECO111_0202 and ECO111_0200 | -
MNLptspp: Mannitol transport via PEP:Pyr PTS (periplasm) | Phosphoenolpyruvate [cytosol] + D-Mannitol [periplasm] → D-Mannitol 1-phosphate [cytosol] + Pyruvate [cytosol] | several | - | ECO111_4420 and ECO111_3145 and ECO111_3146 | -
MNt2pp: Manganese (Mn+2) transport in via proton symport (periplasm) | H+ [periplasm] + Mn2+ [periplasm] → H+ [cytosol] + Mn2+ [cytosol] | several | - | ECO111_3128 | -
MSO3abcpp: Methanesulfonate transport via ABC system (periplasm) | methanesulfonate [periplasm] + ATP [cytosol] + H2O [cytosol] → ADP [cytosol] + methanesulfonate [cytosol] + Phosphate [cytosol] + H+ [cytosol] | several | - | ECO111_1004 and ECO111_1001 and ECO111_1002 | -
NACtpp: Nicotinic acid uptake (periplasm) | Nicotinate [periplasm] → Nicotinate [cytosol] | several | - | - | -
NMNPtpp: NMN permease (periplasm) | NMN [periplasm] → NMN [cytosol] | several | - | ECO111_0761 | -
NMNt7pp: NMN transport via NMN glycohydrolase (periplasm) | H2O [cytosol] + NMN [periplasm] → alpha-D-Ribose 5-phosphate [cytosol] + H+ [cytosol] + Nicotinamide [cytosol] | several | 3.2.2.14 | - | -
OROTt2_2pp: Orotate transport via proton symport (2 H) (periplasm) | 2 H+ [periplasm] + Orotate [periplasm] → Orotate [cytosol] + 2 H+ [cytosol] | several | - | ECO111_4342 | -
PA120abcpp: Phosphatidate transport via ABC system (n-C12:0, periplasm) | H2O [cytosol] + ATP [cytosol] + 1,2-didodecanoyl-sn-glycerol 3-phosphate [cytosol] → ADP [cytosol] + H+ [cytosol] + 1,2-didodecanoyl-sn-glycerol 3-phosphate [periplasm] + Phosphate [cytosol] | several | - | ECO111_0982 | -
PA140abcpp: Phosphatidate transport via ABC system (n-C14:0, periplasm) | 1,2-ditetradecanoyl-sn-glycerol 3-phosphate [cytosol] + ATP [cytosol] + H2O [cytosol] → ADP [cytosol] + Phosphate [cytosol] + H+ [cytosol] + 1,2-ditetradecanoyl-sn-glycerol 3-phosphate [periplasm] | several | - | ECO111_0982 | -
PA141abcpp: Phosphatidate transport via ABC system (n-C14:1, periplasm) | ATP [cytosol] + H2O [cytosol] + 1,2-ditetradec-7-enoyl-sn-glycerol 3-phosphate [cytosol] → ADP [cytosol] + H+ [cytosol] + 1,2-ditetradec-7-enoyl-sn-glycerol 3-phosphate [periplasm] + Phosphate [cytosol] | several | - | ECO111_0982 | -
PA160abcpp: Phosphatidate transport via ABC system (n-C16:0, periplasm) | ATP [cytosol] + 1,2-dihexadecanoyl-sn-glycerol 3-phosphate [cytosol] + H2O [cytosol] → ADP [cytosol] + Phosphate [cytosol] + 1,2-dihexadecanoyl-sn-glycerol 3-phosphate [periplasm] + H+ [cytosol] | several | - | ECO111_0982 | -
PA161abcpp: Phosphatidate transport via ABC system (n-C16:1, periplasm) | 1,2-dihexadec-9-enoyl-sn-glycerol 3-phosphate [cytosol] + ATP [cytosol] + H2O [cytosol] → 1,2-dihexadec-9-enoyl-sn-glycerol 3-phosphate [periplasm] + ADP [cytosol] + H+ [cytosol] + Phosphate [cytosol] | several | - | ECO111_0982 | -
PA180abcpp: Phosphatidate transport via ABC system (n-C18:0, periplasm) | ATP [cytosol] + 1,2-dioctadecanoyl-sn-glycerol 3-phosphate [cytosol] + H2O [cytosol] → ADP [cytosol] + H+ [cytosol] + Phosphate [cytosol] + 1,2-dioctadecanoyl-sn-glycerol 3-phosphate [periplasm] | several | - | ECO111_0982 | -
PA181abcpp: Phosphatidate transport via ABC system (n-C18:1, periplasm) | H2O [cytosol] + ATP [cytosol] + 1,2-dioctadec-11-enoyl-sn-glycerol 3-phosphate [cytosol] → ADP [cytosol] + H+ [cytosol] + Phosphate [cytosol] + 1,2-dioctadec-11-enoyl-sn-glycerol 3-phosphate [periplasm] | several | - | ECO111_0982 | -
PACALDt2rpp: Phenylacetaldehyde reversible transport via proton symport (periplasm) | H+ [periplasm] + Phenylacetaldehyde [periplasm] ⇌ Phenylacetaldehyde [cytosol] + H+ [cytosol] | several | - | - | -
PE120abcpp: Phosphatidylethanolamine transport via ABC system (n-C12:0, periplasm) | ATP [cytosol] + phosphatidylethanolamine (didodecanoyl, n-C12:0) [cytosol] + H2O [cytosol] → ADP [cytosol] + H+ [cytosol] + phosphatidylethanolamine (didodecanoyl, n-C12:0) [periplasm] + Phosphate [cytosol] | several | - | ECO111_0982 | -
PE140abcpp: Phosphatidylethanolamine transport via ABC system (n-C14:0, periplasm) | phosphatidylethanolamine (ditetradecanoyl, n-C14:0) [cytosol] + ATP [cytosol] + H2O [cytosol] → ADP [cytosol] + H+ [cytosol] + phosphatidylethanolamine (ditetradecanoyl, n-C14:0) [periplasm] + Phosphate [cytosol] | several | - | ECO111_0982 | -
PE141abcpp: Phosphatidylethanolamine transport via ABC system (n-C14:1, periplasm) | ATP [cytosol] + H2O [cytosol] + phosphatidylethanolamine (ditetradec-7-enoyl, n-C14:1) [cytosol] → ADP [cytosol] + H+ [cytosol] + phosphatidylethanolamine (ditetradec-7-enoyl, n-C14:1) [periplasm] + Phosphate [cytosol] | several | - | ECO111_0982 | -
PE160abcpp: Phosphatidylethanolamine transport via ABC system (n-C16:0, periplasm) | H2O [cytosol] + phosphatidylethanolamine (dihexadecanoyl, n-C16:0) [cytosol] + ATP [cytosol] → H+ [cytosol] + ADP [cytosol] + Phosphate [cytosol] + phosphatidylethanolamine (dihexadecanoyl, n-C16:0) [periplasm] | several | - | ECO111_0982 | -
PE161abcpp: Phosphatidylethanolamine transport via ABC system (n-C16:1, periplasm) | phosphatidylethanolamine (dihexadec-9enoyl, n-C16:1) [cytosol] + ATP [cytosol] + H2O [cytosol] → Phosphate [cytosol] + ADP [cytosol] + H+ [cytosol] + phosphatidylethanolamine (dihexadec-9enoyl, n-C16:1) [periplasm] | several | - | ECO111_0982 | -
PE180abcpp: Phosphatidylethanolamine transport via ABC system (n-C18:0, periplasm) | ATP [cytosol] + phosphatidylethanolamine (dioctadecanoyl, n-C18:0) [cytosol] + H2O [cytosol] → ADP [cytosol] + phosphatidylethanolamine (dioctadecanoyl, n-C18:0) [periplasm] + H+ [cytosol] + Phosphate [cytosol] | several | - | ECO111_0982 | -
PE181abcpp: Phosphatidylethanolamine transport via ABC system (n-C18:1, periplasm) | ATP [cytosol] + phosphatidylethanolamine (dioctadec-11-enoyl, n-C18:1) [cytosol] + H2O [cytosol] → ADP [cytosol] + Phosphate [cytosol] + H+ [cytosol] + phosphatidylethanolamine (dioctadec-11-enoyl, n-C18:1) [periplasm] | several | - | ECO111_0982 | -
PG120abcpp: Phosphatidylglycerol transport via ABC system (n-C12:0, periplasm) | ATP [cytosol] + H2O [cytosol] + Phosphatidylglycerol (didodecanoyl, n-C12:0) [cytosol] → ADP [cytosol] + Phosphate [cytosol] + H+ [cytosol] + Phosphatidylglycerol (didodecanoyl, n-C12:0) [periplasm] | several | - | ECO111_0982 | -
PG140abcpp: Phosphatidylglycerol transport via ABC system (n-C14:0, periplasm) | Phosphatidylglycerol (ditetradecanoyl, n-C14:0) [cytosol] + ATP [cytosol] + H2O [cytosol] → ADP [cytosol] + Phosphatidylglycerol (ditetradecanoyl, n-C14:0) [periplasm] + H+ [cytosol] + Phosphate [cytosol] | several | - | ECO111_0982 | -
PG141abcpp: Phosphatidylglycerol transport via ABC system (n-C14:1, periplasm) | Phosphatidylglycerol (ditetradec-7-enoyl, n-C14:1) [cytosol] + ATP [cytosol] + H2O [cytosol] → ADP [cytosol] + H+ [cytosol] + Phosphate [cytosol] + Phosphatidylglycerol (ditetradec-7-enoyl, n-C14:1) [periplasm] | several | - | ECO111_0982 | -
PG160abcpp: Phosphatidylglycerol transport via ABC system (n-C16:0, periplasm) | ATP [cytosol] + Phosphatidylglycerol (dihexadecanoyl, n-C16:0) [cytosol] + H2O [cytosol] → ADP [cytosol] + Phosphatidylglycerol (dihexadecanoyl, n-C16:0) [periplasm] + H+ [cytosol] + Phosphate [cytosol] | several | - | ECO111_0982 | -
PG161abcpp: Phosphatidylglycerol transport via ABC system (n-C16:1, periplasm) | H2O [cytosol] + ATP [cytosol] + Phosphatidylglycerol (dihexadec-9-enoyl, n-C16:1) [cytosol] → ADP [cytosol] + H+ [cytosol] + Phosphate [cytosol] + Phosphatidylglycerol (dihexadec-9-enoyl, n-C16:1) [periplasm] | several | - | ECO111_0982 | -
PG180abcpp: Phosphatidylglycerol transport via ABC system (n-C18:0, periplasm) | ATP [cytosol] + H2O [cytosol] + Phosphatidylglycerol (dioctadecanoyl, n-C18:0) [cytosol] → ADP [cytosol] + Phosphate [cytosol] + H+ [cytosol] + Phosphatidylglycerol (dioctadecanoyl, n-C18:0) [periplasm] | several | - | ECO111_0982 | -
PG181abcpp: Phosphatidylglycerol transport via ABC system (n-C18:1, periplasm) | ATP [cytosol] + Phosphatidylglycerol (dioctadec-11-enoyl, n-C18:1) [cytosol] + H2O [cytosol] → ADP [cytosol] + H+ [cytosol] + Phosphatidylglycerol (dioctadec-11-enoyl, n-C18:1) [periplasm] + Phosphate [cytosol] | several | - | ECO111_0982 | -
PGP120abcpp: Phosphatidylglycerophosphate transport via ABC system (n-C12:0, periplasm) | Phosphatidylglycerophosphate (didodecanoyl, n-C12:0) [cytosol] + ATP [cytosol] + H2O [cytosol] → ADP [cytosol] + H+ [cytosol] + Phosphate [cytosol] + Phosphatidylglycerophosphate (didodecanoyl, n-C12:0) [periplasm] | several | - | ECO111_0982 | -
PGP140abcpp: Phosphatidylglycerophosphate transport via ABC system (n-C14:0, periplasm) | ATP [cytosol] + H2O [cytosol] + Phosphatidylglycerophosphate (ditetradecanoyl, n-C14:0) [cytosol] → ADP [cytosol] + Phosphate [cytosol] + H+ [cytosol] + Phosphatidylglycerophosphate (ditetradecanoyl, n-C14:0) [periplasm] | several | - | ECO111_0982 | -
PGP141abcpp: Phosphatidylglycerophosphate transport via ABC system (n-C14:1, periplasm) | Phosphatidylglycerophosphate (ditetradec-7-enoyl, n-C14:1) [cytosol] + ATP [cytosol] + H2O [cytosol] → ADP [cytosol] + Phosphate [cytosol] + H+ [cytosol] + Phosphatidylglycerophosphate (ditetradec-7-enoyl, n-C14:1) [periplasm] | several | - | ECO111_0982 | -
PGP160abcpp: Phosphatidylglycerophosphate transport via ABC system (n-C16:0, periplasm) | ATP [cytosol] + H2O [cytosol] + Phosphatidylglycerophosphate (dihexadecanoyl, n-C16:0) [cytosol] → ADP [cytosol] + Phosphatidylglycerophosphate (dihexadecanoyl, n-C16:0) [periplasm] + H+ [cytosol] + Phosphate [cytosol] | several | - | ECO111_0982 | -
PGP161abcpp: Phosphatidylglycerophosphate transport via ABC system (n-C16:1, periplasm) | Phosphatidylglycerophosphate (dihexadec-9-enoyl, n-C16:1) [cytosol] + ATP [cytosol] + H2O [cytosol] → ADP [cytosol] + Phosphate [cytosol] + H+ [cytosol] + Phosphatidylglycerophosphate (dihexadec-9-enoyl, n-C16:1) [periplasm] | several | - | ECO111_0982 | -
PGP180abcpp: Phosphatidylglycerophosphate transport via ABC system (n-C18:0, periplasm) | H2O [cytosol] + ATP [cytosol] + Phosphatidylglycerophosphate (dioctadecanoyl, n-C18:0) [cytosol] → ADP [cytosol] + Phosphatidylglycerophosphate (dioctadecanoyl, n-C18:0) [periplasm] + Phosphate [cytosol] + H+ [cytosol] | several | - | ECO111_0982 | -
PGP181abcpp: Phosphatidylglycerophosphate transport via ABC system (n-C18:1, periplasm) | ATP [cytosol] + Phosphatidylglycerophosphate (dioctadec-11-enoyl, n-C18:1) [cytosol] + H2O [cytosol] → ADP [cytosol] + H+ [cytosol] + Phosphatidylglycerophosphate (dioctadec-11-enoyl, n-C18:1) [periplasm] + Phosphate [cytosol] | several | - | ECO111_0982 | -
PHEMEabcpp: Protoheme transport via ABC system (periplasm) | H2O [cytosol] + ATP [cytosol] + Protoheme [cytosol] → ADP [cytosol] + H+ [cytosol] + Phosphate [cytosol] + Protoheme [periplasm] | several | 3.6.3.41 | ECO111_2937 and ECO111_2936 and ECO111_2935 and ECO111_2934 and ECO111_2933 | -
PHEt2rpp: L-phenylalanine reversible transport via proton symport (periplasm) | L-Phenylalanine [periplasm] + H+ [periplasm] ⇌ L-Phenylalanine [cytosol] + H+ [cytosol] | several | - | ECO111_1863 or ECO111_0113 or ECO111_0603 | -
PNTOt4pp: Pantothenate sodium symporter (periplasm) | (R)-Pantothenate [periplasm] + Sodium [periplasm] → (R)-Pantothenate [cytosol] + Sodium [cytosol] | several | - | ECO111_4085 | -
PPALtpp: Propanal transport via channel (periplasm) | Propanal [cytosol] ⇌ Propanal [periplasm] | several | - | - | -
PPAt4pp: Na+/Propionate symporter (periplasm) | Propionate (n-C3:0) [periplasm] + Sodium [periplasm] → Propionate (n-C3:0) [cytosol] + Sodium [cytosol] | several | - | ECO111_1204 | -
PPPNt2rpp: 3-phenylpropionate transport via proton symport, reversible (periplasm) | H+ [periplasm] + Phenylpropanoate [periplasm] ⇌ H+ [cytosol] + Phenylpropanoate [cytosol] | several | - | ECO111_3260 | -
PROGLYabcpp: L-Prolinylglycine (Pro-Gly) transport via ABC system (periplasm) | L-Prolinylglycine [periplasm] + ATP [cytosol] + H2O [cytosol] → L-Prolinylglycine [cytosol] + ADP [cytosol] + H+ [cytosol] + Phosphate [cytosol] | several | - | ECO111_4360 and ECO111_4359 and ECO111_4358 and ECO111_4357 and ECO111_4356 | -
PROabcpp: L-proline transport via ABC system (periplasm) | ATP [cytosol] + H2O [cytosol] + L-Proline [periplasm] → ADP [cytosol] + Phosphate [cytosol] + H+ [cytosol] + L-Proline [cytosol] | several | - | ECO111_3401 and ECO111_3402 and ECO111_3403 | -
PROt2rpp: L-proline reversible transport via proton symport (periplasm) | L-Proline [periplasm] + H+ [periplasm] ⇌ H+ [cytosol] + L-Proline [cytosol] | several | - | ECO111_4981 | -
PROt4pp: Na+/Proline-L symporter (periplasm) | Sodium [periplasm] + L-Proline [periplasm] → Sodium [cytosol] + L-Proline [cytosol] | several | - | ECO111_1204 | -
PSCLYSt2pp: Psicoselysine transport via proton symport (periplasm) | H+ [periplasm] + psicoselysine [periplasm] → psicoselysine [cytosol] + H+ [cytosol] | several | - | ECO111_4180 | -
PTRCabcpp: Putrescine transport via ABC system (periplasm) | ATP [cytosol] + H2O [cytosol] + Putrescine [periplasm] → ADP [cytosol] + Phosphate [cytosol] + H+ [cytosol] + Putrescine [cytosol] | several | 3.6.3.31 | (ECO111_0923 and ECO111_0924 and ECO111_0925 and ECO111_0926) or (ECO111_1474 and ECO111_1473 and ECO111_1401 and ECO111_1400) or (ECO111_1829 and ECO111_1830 and ECO111_1831 and ECO111_1832) | -
PTRCt2pp: Putrescine transport in via proton symport | H+ [periplasm] + Putrescine [periplasm] → H+ [cytosol] + Putrescine [cytosol] | several | - | ECO111_1679 | -
PYDAMtpp: Pyridoxamine import | Pyridoxamine [periplasm] → Pyridoxamine [cytosol] | several | - | - | -
PYDXNtpp: Pyridoxine import | Pyridoxine [periplasm] → Pyridoxine [cytosol] | several | - | - | -
PYDXtpp: Pyridoxal import | Pyridoxal [periplasm] → Pyridoxal [cytosol] | several | - | - | -
QUIN2tpp: Quinate transport (periplasm) | Quinate [periplasm] ⇌ Quinate [cytosol] | several | - | - | -
RIBabcpp: D-ribose transport via ABC system (periplasm) | ATP [cytosol] + D-Ribose [periplasm] + H2O [cytosol] → ADP [cytosol] + H+ [cytosol] + Phosphate [cytosol] + D-Ribose [cytosol] | several | 3.6.3.17 | (yjfF and ECO111_5112 and ECO111_5113 and ECO111_5114) or (ECO111_4583 and ECO111_4585 and ECO111_4584 and ECO111_4582) | -
RMNtpp: L-rhamnose transport via proton symport (periplasm) | L-Rhamnose [periplasm] + H+ [periplasm] → H+ [cytosol] + L-Rhamnose [cytosol] | several | - | ECO111_4731 | -
SBTptspp: D-sorbitol transport via PEP:Pyr PTS (periplasm) | Phosphoenolpyruvate [cytosol] + D-Sorbitol [periplasm] → D-Sorbitol 6-phosphate [cytosol] + Pyruvate [cytosol] | several | - | ECO111_3145 and ECO111_3146 and ECO111_3420 and ECO111_3422 and ECO111_3421 | -
SERt2rpp: L-serine reversible transport via proton symport (periplasm) | H+ [periplasm] + L-Serine [periplasm] ⇌ L-Serine [cytosol] + H+ [cytosol] | several | - | ECO111_3521 or ECO111_3940 | -
SERt4pp: L-serine via sodium symport (periplasm) | Sodium [periplasm] + L-Serine [periplasm] → Sodium [cytosol] + L-Serine [cytosol] | several | - | ECO111_3911 | -
SKMt2pp: Shikimate transport in via proton symport (periplasm) | Shikimate [periplasm] + H+ [periplasm] → Shikimate [cytosol] + H+ [cytosol] | several | - | shiA | -
SUCptspp: Sucrose transport via PEP:Pyr  (periplasm) | Phosphoenolpyruvate [cytosol] + Sucrose [periplasm] → Pyruvate [cytosol] + Sucrose 6-phosphate [cytosol] | several | - | ECO111_3147 and ECO111_3158 and ECO111_3145 and ECO111_3146 | -
SULFACabcpp: Sulfoacetate transport via ABC system (periplasm) | sulfoacetate [periplasm] + ATP [cytosol] + H2O [cytosol] → H+ [cytosol] + Phosphate [cytosol] + ADP [cytosol] + sulfoacetate [cytosol] | several | - | ECO111_1004 and ECO111_1001 and ECO111_1002 | -
TARTt2_3pp: D-tartrate transport via proton symport (3 H) (periplasm) | D-tartrate [periplasm] + 3 H+ [periplasm] → D-tartrate [cytosol] + 3 H+ [cytosol] | several | - | ECO111_4993 | -
TDSR1: Thiol:disulfide reductase (DsbC) | protein disulfide isomerase II (oxidized) [periplasm] + fused thiol:disulfide interchange protein (reduced) [cytosol] → protein disulfide isomerase II (reduced) [periplasm] + fused thiol:disulfide interchange protein (oxidized) [cytosol] | several | - | ECO111_3631 and ECO111_5077 | -
TDSR2: Thiol:disulfide reductase (DsbG) | fused thiol:disulfide interchange protein (reduced) [cytosol] + periplasmic disulfide isomerase/thiol-disulphide oxidase (oxidized) [periplasm] → periplasmic disulfide isomerase/thiol-disulphide oxidase (reduced) [periplasm] + fused thiol:disulfide interchange protein (oxidized) [cytosol] | several | - | ECO111_5077 and ECO111_0636 | -
THMDt2pp: Thymidine transport in via proton symport (periplasm) | Thymidine [periplasm] + H+ [periplasm] → Thymidine [cytosol] + H+ [cytosol] | several | - | ECO111_3129 or ECO111_3715 | -
THMDt2rpp | H+ [periplasm] + Thymidine [periplasm] ⇌ Thymidine [cytosol] + H+ [cytosol] | several | - | ECO111_3135 | -
THMabcpp: Thiamine transport via ABC system (periplasm) | Thiamin [periplasm] + ATP [cytosol] + H2O [cytosol] → Thiamin [cytosol] + ADP [cytosol] + H+ [cytosol] + Phosphate [cytosol] | several | - | ECO111_0070 and ECO111_0069 and ECO111_0068 | -
THYMt3pp: Thymine transport out via proton antiport (periplasm) | H+ [periplasm] + Thymine [cytosol] → H+ [cytosol] + Thymine [periplasm] | several | - | - | -
TREptspp: Trehalose transport via PEP:Pyr PTS (periplasm) | Trehalose [periplasm] + Phosphoenolpyruvate [cytosol] → alpha,alpha'-Trehalose 6-phosphate [cytosol] + Pyruvate [cytosol] | several | 2.7.1.69 | ECO111_3147 and ECO111_3145 and ECO111_3146 and ECO111_5125 | -
TRPt2rpp: L-tryptophan reversible transport via proton symport (periplasm) | H+ [periplasm] + L-Tryptophan [periplasm] ⇌ L-Tryptophan [cytosol] + H+ [cytosol] | several | - | ECO111_3985 or ECO111_4536 or ECO111_1863 or ECO111_0113 | -
TYRt2rpp: L-tyrosine reversible transport via proton symport (periplasm) | L-Tyrosine [periplasm] + H+ [periplasm] ⇌ L-Tyrosine [cytosol] + H+ [cytosol] | several | - | ECO111_1863 or ECO111_2490 or ECO111_0113 or ECO111_0603 | -
URAt2pp: Uracil transport in via proton symport (periplasm) | H+ [periplasm] + Uracil [periplasm] → Uracil [cytosol] + H+ [cytosol] | several | - | ECO111_3221 | -
URAt2rpp | H+ [periplasm] + Uracil [periplasm] ⇌ Uracil [cytosol] + H+ [cytosol] | several | - | ECO111_1195 | -
UREAtpp: Urea transport via facilitate diffusion (periplasm) | Urea [periplasm] ⇌ Urea [cytosol] | several | - | ECO111_4750 | -
URIt2pp: Uridine transport in via proton symport (periplasm) | Uridine [periplasm] + H+ [periplasm] → H+ [cytosol] + Uridine [cytosol] | several | - | ECO111_3129 or ECO111_3715 | -
URIt2rpp | H+ [periplasm] + Uridine [periplasm] ⇌ H+ [cytosol] + Uridine [cytosol] | several | - | ECO111_3135 | -
VALabcpp: L-valine transport via ABC system (periplasm) | ATP [cytosol] + L-Valine [periplasm] + H2O [cytosol] → ADP [cytosol] + H+ [cytosol] + L-Valine [cytosol] + Phosphate [cytosol] | several | - | ECO111_4262 and ECO111_4263 and ECO111_4265 and ECO111_4268 and ECO111_4264 | -
VALt2rpp: L-valine reversible transport via proton symport (periplasm) | H+ [periplasm] + L-Valine [periplasm] ⇌ H+ [cytosol] + L-Valine [cytosol] | several | - | ECO111_0430 or (ECO111_3406 and ECO111_3405) | -
XANt2pp: Xanthine transport in via proton symport (periplasm) | H+ [periplasm] + Xanthine [periplasm] → Xanthine [cytosol] + H+ [cytosol] | several | - | ECO111_4477 or ECO111_3620 | -
XANtpp: Xanthine reversible transport (periplasm) | Xanthine [periplasm] ⇌ Xanthine [cytosol] | several | - | - | -
XTSNt2rpp: Xanthosine transport via proton symport (periplasm) | H+ [periplasm] + Xanthosine [periplasm] ⇌ H+ [cytosol] + Xanthosine [cytosol] | several | - | ECO111_3135 | -
XYLUt2pp: L-xylulose transport in via proton symport (periplasm) | H+ [periplasm] + L-Xylulose [periplasm] → L-Xylulose [cytosol] + H+ [cytosol] | several | - | ECO111_4397 and ECO111_4398 and ECO111_4399 | -
XYLabcpp: D-xylose transport via ABC system (periplasm) | ATP [cytosol] + D-Xylose [periplasm] + H2O [cytosol] → ADP [cytosol] + H+ [cytosol] + Phosphate [cytosol] + D-Xylose [cytosol] | several | - | ECO111_4386 and ECO111_4387 and ECO111_4388 | -
XYLt2pp: D-xylose transport in via proton symport (periplasm) | H+ [periplasm] + D-Xylose [periplasm] → H+ [cytosol] + D-Xylose [cytosol] | several | - | ECO111_4853 | -
HEXt2rpp: Hexanoate transport via proton symport, reversible (periplasm) | H+ [periplasm] + Hexanoate (n-C6:0) [periplasm] ⇌ H+ [cytosol] + Hexanoate (n-C6:0) [cytosol] | several | - | - | -
DXYLUDtpp: 1-deoxy-d-xyluose transport | H+ [periplasm] + 1-deoxy-D-xylulose [periplasm] → 1-deoxy-D-xylulose [cytosol] + H+ [cytosol] | several | - | - | -
4HTHRtrpp: 4-hydroxy-L-threonine transport | H+ [periplasm] + 4-Hydroxy-L-threonine [periplasm] ⇌ 4-Hydroxy-L-threonine [cytosol] + H+ [cytosol] | several | - | ECO111_3940 | -
ACGALptspp: N-Acetyl-D-galactosamine transport via PEP:Pyr PTS  (periplasm) | N-Acetyl-D-galactosamine [periplasm] + Phosphoenolpyruvate [cytosol] → N Acetyl D galactosamine 6 phosphate [cytosol] + Pyruvate [cytosol] | several | - | ECO103_3878 and ECO103_3879 and ECO103_3880 and ECO103_3881 and ECO103_3882 | -
ARBabcpp: L-arabinose transport via ABC system (periplasm) | H2O [cytosol] + ATP [cytosol] + L-Arabinose [periplasm] → L-Arabinose [cytosol] + ADP [cytosol] + H+ [cytosol] + Phosphate [cytosol] | several | 3.6.3.17 | ECO111_2484 and ECO111_2483 and ECO111_2482 | -
ARBt2rpp: L-arabinose transport via proton symport (periplasm) | H+ [periplasm] + L-Arabinose [periplasm] ⇌ L-Arabinose [cytosol] + H+ [cytosol] | several | - | ECO111_3570 | -
ARBt3ipp: L-arabinose transport via proton antiport (periplasm) | H+ [periplasm] + L-Arabinose [cytosol] → H+ [cytosol] + L-Arabinose [periplasm] | several | - | ECO111_1925 | -
ARGAGMt7pp: Arginine/agmatine antiport (periplasm) | Agmatine [cytosol] + L-Arginine [periplasm] ⇌ L-Arginine [cytosol] + Agmatine [periplasm] | several | - | ECO111_4985 | -
ARGORNt7pp: Arginine/ornithine antiporter (periplasm) | Ornithine [cytosol] + L-Arginine [periplasm] ⇌ Ornithine [periplasm] + L-Arginine [cytosol] | several | - | ECO111_2074 | -
ARGt3pp: L-arginine transport out via proton antiport (cytoplasm to periplasm) | H+ [periplasm] + L-Arginine [cytosol] → H+ [cytosol] + L-Arginine [periplasm] | several | - | ECO111_3659 | -
ARGabcpp: L-arginine transport via ABC system (periplasm) | L-Arginine [periplasm] + ATP [cytosol] + H2O [cytosol] → ADP [cytosol] + L-Arginine [cytosol] + H+ [cytosol] + Phosphate [cytosol] | several | 3.6.3.21 | (ECO111_3058 and ECO111_3055 and ECO111_3054 and ECO111_3056) or (ECO111_0932 and ECO111_0929 and ECO111_0930 and ECO111_0933 and ECO111_0931) | -
ORNabcpp: Ornithine transport via ABC system (periplasm) | Ornithine [periplasm] + H2O [cytosol] + ATP [cytosol] → ADP [cytosol] + H+ [cytosol] + Ornithine [cytosol] + Phosphate [cytosol] | several | 3.6.3.21 | ECO111_3058 and ECO111_3055 and ECO111_3054 and ECO111_3056 | -
CITt3pp: Citrate transport out via proton antiport (periplasm) | H+ [periplasm] + Citrate [cytosol] → Citrate [periplasm] + H+ [cytosol] | several | - | - | -
CITt7pp: Citrate transport via succinate antiport (periplasm) | Citrate [periplasm] + Succinate [cytosol] → Citrate [cytosol] + Succinate [periplasm] | several | - | ECO111_0643 | -
SUCCt2_2pp: Succinate transport via proton symport (2 H) (periplasm) | 2 H+ [periplasm] + Succinate [periplasm] → 2 H+ [cytosol] + Succinate [cytosol] | several | - | ECO111_4342 | -
SUCASPtpp: Succinate:aspartate antiporter (periplasm) | Succinate [cytosol] + L-Aspartate [periplasm] → Succinate [periplasm] + L-Aspartate [cytosol] | several | - | ECO111_5075 or ECO111_4993 or ECO111_0652 | - Closed in the default model.
SUCCt2_3pp: Succintate transport via proton symport (3 H) (periplasm) | 3 H+ [periplasm] + Succinate [periplasm] → 3 H+ [cytosol] + Succinate [cytosol] | several | - | ECO111_4993 or ECO111_5075 | -
SUCCt3pp: Succinate transport out via proton antiport (periplasm) | Succinate [cytosol] + H+ [periplasm] → Succinate [periplasm] + H+ [cytosol] | several | - | - | -
TARTRt7pp: Tartrate/succinate antiporter (periplasm) | Succinate [cytosol] + L-tartrate [periplasm] ⇌ L-tartrate [cytosol] + Succinate [periplasm] | several | - | ECO111_3886 | -
SUCFUMtpp: Succinate:fumarate antiporter (periplasm) | Succinate [cytosol] + Fumarate [periplasm] → Fumarate [cytosol] + Succinate [periplasm] | several | - | ECO111_4993 or ECO111_0652 or ECO111_5075 | - Closed in the default model.
SUCMALtpp: Succinate:malate antiporter (periplasm) | Succinate [cytosol] + L-Malate [periplasm] → Succinate [periplasm] + L-Malate [cytosol] | several | - | ECO111_5075 or ECO111_4993 or ECO111_0652 | - Closed in the default model.
MALt3pp: L-malate transport out via proton antiport (periplasm) | H+ [periplasm] + L-Malate [cytosol] → H+ [cytosol] + L-Malate [periplasm] | several | - | - | -
MALt2_2pp: Malate transport via proton symport (2 H) (periplasm) | L-Malate [periplasm] + 2 H+ [periplasm] → 2 H+ [cytosol] + L-Malate [cytosol] | several | - | ECO111_4342 | -
MALt2_3pp: Malate transport via proton symport (3 H) (periplasm) | 3 H+ [periplasm] + L-Malate [periplasm] → L-Malate [cytosol] + 3 H+ [cytosol] | several | - | ECO111_4993 or ECO111_5075 | -
SUCTARTtpp: Succinate:D-tartrate antiporter (periplasm) | Succinate [cytosol] + D-tartrate [periplasm] → Succinate [periplasm] + D-tartrate [cytosol] | several | - | ECO111_4993 | - Closed in the default model.
CRNDabcpp: D-carnitine transport via ABC system (periplasm) | D-Carnitine [periplasm] + ATP [cytosol] + H2O [cytosol] → ADP [cytosol] + D-Carnitine [cytosol] + Phosphate [cytosol] + H+ [cytosol] | several | - | ECO111_3401 and ECO111_3402 and ECO111_3403 | -
CRNDt2rpp: D-carnitine outward transport (H+ antiport) | H+ [periplasm] + D-Carnitine [periplasm] ⇌ D-Carnitine [cytosol] + H+ [cytosol] | several | - | ECO111_4981 | -
CRNt8pp: L-carnitine/D-carnitine antiporter (periplasm) | L-Carnitine [periplasm] + D-Carnitine [cytosol] → L-Carnitine [cytosol] + D-Carnitine [periplasm] | several | - | ECO111_0041 | -
CYSabc2pp: L-cysteine export via ABC system (cytoplasm to periplasm) | L-Cysteine [cytosol] + H2O [cytosol] + ATP [cytosol] → L-Cysteine [periplasm] + H+ [cytosol] + Phosphate [cytosol] + ADP [cytosol] | several | 3.6.3.21 | ECO111_0954 and ECO111_0955 | -
CYSabcpp: L-cysteine uptake via ABC system (periplasm) | L-Cysteine [periplasm] + ATP [cytosol] + H2O [cytosol] → L-Cysteine [cytosol] + H+ [cytosol] + ADP [cytosol] + Phosphate [cytosol] | several | 3.6.3.21 | - | -
CYStpp: L-cysteine export via facilitated transport | L-Cysteine [cytosol] → L-Cysteine [periplasm] | several | - | eamB or ECO111_1936 | -
FORt2pp: Formate transport via proton symport (uptake only, periplasm) | H+ [periplasm] + Formate [periplasm] → H+ [cytosol] + Formate [cytosol] | several | - | ECO111_0972 or ECO111_3216 | -
FORtppi: Formate transport via diffusion (cytoplasm to periplasm) | Formate [cytosol] → Formate [periplasm] | several | - | ECO111_0972 or ECO111_3216 | -
GTHRDabc2pp: Glutathione export via ABC system (cytoplasm to periplasm) | ATP [cytosol] + H2O [cytosol] + Reduced glutathione [cytosol] → ADP [cytosol] + Reduced glutathione [periplasm] + H+ [cytosol] + Phosphate [cytosol] | several | - | ECO111_0954 and ECO111_0955 | -
GTHRDabcpp: Reduced glutathione via ABC system (periplasm) | H2O [cytosol] + ATP [cytosol] + Reduced glutathione [periplasm] → ADP [cytosol] + H+ [cytosol] + Reduced glutathione [cytosol] + Phosphate [cytosol] | several | - | ECO111_0897 and ECO111_0898 and ECO111_0899 and ECO111_0900 | -
LCTSt3ipp: Lactose transport via proton aniport (periplasm) | Lactose [cytosol] + H+ [periplasm] → H+ [cytosol] + Lactose [periplasm] | several | - | ECO111_2888 or ECO111_0073 or ECO111_1925 | -
LCTStpp: Lactose transport via proton symport (periplasm) | H+ [periplasm] + Lactose [periplasm] ⇌ Lactose [cytosol] + H+ [cytosol] | several | - | ECO111_0379 | -
LYSabcpp: L-lysine transport via ABC system (periplasm) | L-Lysine [periplasm] + ATP [cytosol] + H2O [cytosol] → H+ [cytosol] + ADP [cytosol] + L-Lysine [cytosol] + Phosphate [cytosol] | several | 3.6.3.21 | ECO111_3058 and ECO111_3055 and ECO111_3054 and ECO111_3056 | -
LYSt3pp: L-lysine transport out via proton antiport (cytoplasm to periplasm) | L-Lysine [cytosol] + H+ [periplasm] → H+ [cytosol] + L-Lysine [periplasm] | several | - | ECO111_3659 | -
LYSt2pp: L-lysine transport in via proton symport (periplasm) | L-Lysine [periplasm] + H+ [periplasm] → L-Lysine [cytosol] + H+ [cytosol] | several | - | ECO111_2873 | -
MELIBt2pp: Melibiose transport in via symport (periplasm) | H+ [periplasm] + Melibiose [periplasm] → H+ [cytosol] + Melibiose [cytosol] | several | - | ECO111_4990 | -
MELIBt3ipp: Melibiose transport in via antiport (periplasm) | H+ [periplasm] + Melibiose [cytosol] → H+ [cytosol] + Melibiose [periplasm] | several | - | ECO111_1925 | -
SPMDabcpp: Spermidine transport via ABC system (periplasm) | Spermidine [periplasm] + ATP [cytosol] + H2O [cytosol] → ADP [cytosol] + Phosphate [cytosol] + Spermidine [cytosol] + H+ [cytosol] | several | 3.6.3.31 | (ECO111_1474 and ECO111_1473 and ECO111_1401 and ECO111_1400) or (ECO111_1829 and ECO111_1830 and ECO111_1831 and ECO111_1832) | -
SPMDt3pp: Spermidine transport out via proton antiport (periplasm) | Spermidine [cytosol] + H+ [periplasm] → H+ [cytosol] + Spermidine [periplasm] | several | - | ECO111_2068 and ECO111_2069 | -
THRabcpp: L-threonine transport via ABC system (periplasm) | ATP [cytosol] + H2O [cytosol] + L-Threonine [periplasm] → ADP [cytosol] + H+ [cytosol] + L-Threonine [cytosol] + Phosphate [cytosol] | several | - | ECO111_4262 and ECO111_4263 and ECO111_4265 and ECO111_4268 and ECO111_4264 | -
THRt2pp: L-threonine efflux transport via proton antiport (periplasm) | H+ [periplasm] + L-Threonine [cytosol] → H+ [cytosol] + L-Threonine [periplasm] | several | - | ECO111_0874 or ECO111_4651 | -
THRt2rpp: L-threonine reversible transport via proton symport (periplasm) | H+ [periplasm] + L-Threonine [periplasm] ⇌ H+ [cytosol] + L-Threonine [cytosol] | several | - | ECO111_3940 | -
THRt4pp: L-threonine  via sodium symport (periplasm) | Sodium [periplasm] + L-Threonine [periplasm] → Sodium [cytosol] + L-Threonine [cytosol] | several | - | ECO111_3911 | -
DARBt2rpp: D-arabinose transport via proton symport (periplasm) | H+ [periplasm] + D-Arabinose [periplasm] ⇌ D-Arabinose [cytosol] + H+ [cytosol] | several | - | ECO111_3570 | -
DARBt3ipp: D-arabinose transport via proton antiport (periplasm) | H+ [periplasm] + D-Arabinose [cytosol] → H+ [cytosol] + D-Arabinose [periplasm] | several | - | ECO111_1925 | -
DARBabcpp: D-arabinose transport via ABC system (periplasm) | D-Arabinose [periplasm] + ATP [cytosol] + H2O [cytosol] → ADP [cytosol] + D-Arabinose [cytosol] + H+ [cytosol] + Phosphate [cytosol] | several | - | ECO111_2484 and ECO111_2483 and ECO111_2482 | -